MetaCyc:NAD salvage pathway V (PNC V cycle) in an organism or community that the file does not name
Subsystem of Model Exported from COBRA Toolbox (emilpaulitz/PCM), a genome-scale metabolic model of an organism or community that the file does not name. It holds 4 reactions.

1. nicotinamide amidohydrolase (R01268), EC 3.5.1.19
   H2O, water + H+, proton + Nicotinamide -> Ammonia + Nicotinate  (chloroplast)
   Note: Evidence and GPR from Uniprot or BRENDA

2. 5-phospho-alpha-D-ribose 1-diphosphate:nicotinate ligase (ADP, diphosphate-forming) (R01724), EC 6.3.4.21
   H2O, water + Adenosine 5-triphosphate + 5-Phosphoribosyl 1-pyrophosphate + Nicotinate -> Adenosine 5-diphosphate + Orthophosphate + Diphosphate, Pyrophosphate + H+, proton + Nicotinic acid ribonucleotide  (chloroplast)
   Note: Evidence and GPR from Uniprot or BRENDA

3. ATP:nicotinamide-nucleotide adenylyltransferase (R03005), EC 2.7.7.1, 2.7.7.18
   Adenosine 5-triphosphate + H+, proton + Nicotinic acid ribonucleotide -> Diphosphate, Pyrophosphate + Deamino-NAD+  (chloroplast)
   Note: Evidence and GPR from Uniprot or BRENDA

4. deamido-NAD+:L-glutamine amido-ligase (AMP-forming) (R00257), EC 6.3.5.1
   H2O, water + Adenosine 5-triphosphate + Glutamine + Deamino-NAD+ -> NAD+ + Diphosphate, Pyrophosphate + Adenosine 5-monophosphate + Glutamate + H+, proton  (chloroplast)
   Note: Evidence and GPR from Uniprot or BRENDA